One subsystem of 947_or_mb1_mdr_rdr_dp_mb2_lib_bz_fix (JorgeAEP/JorgeEspejel_MasterThesis), a genome-scale metabolic model of an organism or community that the file does not name: 7 reactions and 5 genes.
The model file names no subsystems; reactions are grouped by the subsystem or pathway that their identifiers have in BiGG, VMH, KEGG or MetaCyc, so a group may be only a fragment of its pathway.

1. Dihydroxy acid dehydratase  2 3 dihydroxy 3 methylpentanoate
   (R)-2,3-Dihydroxy-3-methylpentanoate -> R 2 Oxo 3 methylpentanoate + H2O  (cytosol)

2. Isoleucine dehydrogenase, EC 1.4.1.20, 1.4.1.9
   H2O + L-Isoleucine + NAD+ <-> R 2 Oxo 3 methylpentanoate + H+ + NADH + Ammonium  (cytosol)
   Genes: BCAAOG_03532

3. 3 hydroxyisobutyrate dehydrogenase
   3-Hydroxy-2-methylpropanoate + NAD+ -> 2-Methyl-3-oxopropanoate + H+ + NADH  (cytosol)
   Genes: BCAAOG_02826

4. Histidinol phosphate transaminase, EC 2.6.1.9
   L-Glutamate + 3-(Imidazol-4-yl)-2-oxopropyl phosphate <-> 2-Oxoglutarate + L-Histidinol phosphate  (cytosol)
   Genes: BCAAOG_00893 or BCAAOG_01536

5. L amino acid ligase  L glycine L glycine
   ATP + 2 Glycine -> ADP + Glycylglycine + H+ + Phosphate  (cytosol)

6. Phosphoribosyl AMP cyclohydrolase, EC 3.5.4.19
   H2O + 1-(5-Phosphoribosyl)-AMP -> 1-(5-Phosphoribosyl)-5-[(5-phosphoribosylamino)methylideneamino]imidazole-4-carboxamide  (cytosol)
   Genes: BCAAOG_02755

7. 2 keto 4 methylthiobutyrate transamination
   2-keto-4-methylthiobutyrate + L-Aspartate -> L-Methionine + Oxaloacetate  (cytosol)

Genes: BCAAOG_02826, BCAAOG_00893, BCAAOG_01536, BCAAOG_03532, BCAAOG_02755

Subsystem: Amino acids and related molecules